A KEGG organism pathway
Organism: Phaeobacter porticola (Prokaryotes > Bacteria > Alphaproteobacteria > Phaeobacter)
Projected from a reference pathway through KEGG orthologs, so not all of it need apply to this organism.

Reactions
* Nitric oxide => Nitrous oxide. 2 Nitric oxide + 2 Ferrocytochrome c + 2 H+ <=> Nitrous oxide + 2 Ferricytochrome c + H2O (R00294, EC 1.7.2.5). Catalysed by nitric oxide reductase subunit C: norC (PhaeoP97_03833); nitric oxide reductase subunit B: norB (PhaeoP97_03832).
* Nitrous oxide => Nitrogen. Nitrogen + 2 Ferricytochrome c + H2O <=> Nitrous oxide + 2 Ferrocytochrome c + 2 H+ (R02804, EC 1.7.2.4). Catalysed by nitrous-oxide reductase: nosZ (PhaeoP97_03839).

The pathway described above: Nitrogen cycle - Phaeobacter porticola
KEGG pathway php01310
Class: Pathway map
